One subsystem of AGORA2 Eubacterium sp 14 2, a genome-scale metabolic model of Eubacterium sp 14 2, version 2.01: 152 reactions and 20 genes (part 2 of 2).

- H+ + Phosphatidylserine (12-methyl-tetradecanoyl, anteiso-C15) → CO2 + Phosphatidylethanolamine (12-methyl-tetradecanoyl, anteiso-C15) in the cytosol. anteisopentadecanoyl-phosphatidylserine decarboxylase (EC 4.1.1.65), encoded by C805_RS11600. MetaNetX MNXR28693.
- fa12coa,Anteiso-C17:0 CoA Anteisoheptadecanoyl-CoA + Glycerol 3-phosphate → 1-anteisoheptadecanoyl-sn-glycerol 3-phosphate (14-methyl-hexadecanoyl, anteiso-C17) + CoA in the cytosol. anteisoheptadecanoyl-glycerol-3-phosphate O-acyltransferase (EC 2.3.1.15), encoded by C805_RS17135 and C805_RS17515. MetaNetX MNXR28663.
- 1-anteisoheptadecanoyl-sn-glycerol 3-phosphate (14-methyl-hexadecanoyl, anteiso-C17) + fa12coa,Anteiso-C17:0 CoA Anteisoheptadecanoyl-CoA → CoA + 1,2-dianteisoheptadecanoyl-sn-glycerol 3-phosphate (14-methyl-hexadecanoyl, anteiso-C17) in the cytosol. anteisoheptadecanoyl-1-acylglycerol-3-phosphate O-acyltransferase (EC 2.3.1.51), encoded by C805_RS08910. MetaNetX MNXR28671.
- CTP + H+ + 1,2-dianteisoheptadecanoyl-sn-glycerol 3-phosphate (14-methyl-hexadecanoyl, anteiso-C17) → CDP-1,2-dianteisoheptadecanoylglycerol (14-methyl-hexadecanoyl, anteiso-C17) + Diphosphate in the cytosol. anteisoheptadecanoyl-phosphatidate cytidylyltransferase (EC 2.7.7.41), encoded by C805_RS16005. MetaNetX MNXR80502.
- CDP-1,2-dianteisoheptadecanoylglycerol (14-methyl-hexadecanoyl, anteiso-C17) + Glycerol 3-phosphate → CMP + H+ + Phosphatidylglycerophosphate (14-methyl-hexadecanoyl, anteiso-C17) in the cytosol. anteisoheptadecanoyl-CDPdiacylglycerolsn-glycerol-3-phosphate 3-phosphatidyltransferase (EC 2.7.8.5), encoded by C805_RS15930. MetaNetX MNXR28717.
- H2O + Phosphatidylglycerophosphate (14-methyl-hexadecanoyl, anteiso-C17) → Phosphatidylglycerol (14-methyl-hexadecanoyl, anteiso-C17) + phosphate in the cytosol. anteisoheptadecanoyl-Phosphatidylglycerophosphate phosphohydrolase (EC 3.1.3.27), no gene assigned. MetaNetX MNXR28723.
- CDP-1,2-dianteisoheptadecanoylglycerol (14-methyl-hexadecanoyl, anteiso-C17) + L-serine → CMP + H+ + Phosphatidylserine (14-methyl-hexadecanoyl, anteiso-C17) in the cytosol. anteisoheptadecanoyl-CDPdiacylglycerol-serine O-phosphatidyltransferase (EC 2.7.8.8), encoded by C805_RS23700. MetaNetX MNXR28684.
- H+ + Phosphatidylserine (14-methyl-hexadecanoyl, anteiso-C17) → CO2 + Phosphatidylethanolamine (14-methyl-hexadecanoyl, anteiso-C17) in the cytosol. anteisoheptadecanoyl-phosphatidylserine decarboxylase (EC 4.1.1.65), encoded by C805_RS11600. MetaNetX MNXR28690.
- Glycerol 3-phosphate + H+ + fa1coa,Iso-C14:0 CoA Isotetradecanoyl-CoA → 1-isotetradecanoyl-sn-glycerol 3-phosphate (12-methyl-tridecanoyl, iso-C14) + CoA in the cytosol. isotetradecanoyl-glycerol-3-phosphate O-acyltransferase (EC 2.3.1.15), encoded by C805_RS17135 and C805_RS17515. MetaNetX MNXR28664.
- 1-isotetradecanoyl-sn-glycerol 3-phosphate (12-methyl-tridecanoyl, iso-C14) + fa1coa,Iso-C14:0 CoA Isotetradecanoyl-CoA → CoA + H+ + 1,2-diisotetradecanoyl-sn-glycerol 3-phosphate (12-methyl-tridecanoyl, iso-C14) in the cytosol. isotetradecanoyl-1-acylglycerol-3-phosphate O-acyltransferase (EC 2.3.1.51), encoded by C805_RS08910. MetaNetX MNXR28673.
- CTP + H+ + 1,2-diisotetradecanoyl-sn-glycerol 3-phosphate (12-methyl-tridecanoyl, iso-C14) → CDP-1,2-diisotetradecanoylglycerol (12-methyl-tridecanoyl, iso-C14) + Diphosphate in the cytosol. isotetradecanoyl-phosphatidate cytidylyltransferase (EC 2.7.7.41), encoded by C805_RS16005. MetaNetX MNXR80503.
- CDP-1,2-diisotetradecanoylglycerol (12-methyl-tridecanoyl, iso-C14) + Glycerol 3-phosphate → CMP + H+ + Phosphatidylglycerophosphate (12-methyltridecanoyl, iso-C14) in the cytosol. isotetradecanoyl-CDPdiacylglycerolsn-glycerol-3-phosphate 3-phosphatidyltransferase (EC 2.7.8.5), encoded by C805_RS15930. MetaNetX MNXR28718.
- CDP-1,2-diisotetradecanoylglycerol (12-methyl-tridecanoyl, iso-C14) + L-serine → CMP + H+ + Phosphatidylserine (12-methyl-tridecanoyl, iso-C14) in the cytosol. isotetradecanoyl-CDPdiacylglycerol-serine O-phosphatidyltransferase (EC 2.7.8.8), encoded by C805_RS23700. MetaNetX MNXR28685.
- H+ + Phosphatidylserine (12-methyl-tridecanoyl, iso-C14) → CO2 + Phosphatidylethanolamine (12-methyl-tridecanoyl, iso-C14) in the cytosol. isotetradecanoyl-phosphatidylserine decarboxylase (EC 4.1.1.65), encoded by C805_RS11600. MetaNetX MNXR28691.
- Glycerol 3-phosphate + H+ + fa3coa,Iso-C15:0 CoA Isopentadecanoyl-CoA → 1-isopentadecanoyl-sn-glycerol 3-phosphate (13-methyl-tetradecanoyl, iso-C15) + CoA in the cytosol. isopentadecanoyl-glycerol-3-phosphate O-acyltransferase (EC 2.3.1.15), encoded by C805_RS17135 and C805_RS17515. MetaNetX MNXR28665.
- 1-isopentadecanoyl-sn-glycerol 3-phosphate (13-methyl-tetradecanoyl, iso-C15) + fa3coa,Iso-C15:0 CoA Isopentadecanoyl-CoA → CoA + H+ + 1,2-diisopentadecanoyl-sn-glycerol 3-phosphate (13-methyl-tetradecanoyl, iso-C15) in the cytosol. isopentadecanoyl-1-acylglycerol-3-phosphate O-acyltransferase (EC 2.3.1.51), encoded by C805_RS08910. MetaNetX MNXR28674.
- CTP + H+ + 1,2-diisopentadecanoyl-sn-glycerol 3-phosphate (13-methyl-tetradecanoyl, iso-C15) → CDP-1,2-diisopentadecanoylglycerol (13-methyl-tetradecanoyl, iso-C15) + Diphosphate in the cytosol. isopentadecanoyl-phosphatidate cytidylyltransferase (EC 2.7.7.41), encoded by C805_RS16005. MetaNetX MNXR80504.
- CDP-1,2-diisopentadecanoylglycerol (13-methyl-tetradecanoyl, iso-C15) + Glycerol 3-phosphate → CMP + H+ + Phosphatidylglycerophosphate (13-methyltetradecanoyl, iso-C15) in the cytosol. isopentadecanoyl-CDPdiacylglycerolsn-glycerol-3-phosphate 3-phosphatidyltransferase (EC 2.7.8.5), encoded by C805_RS15930. MetaNetX MNXR28719.
- CDP-1,2-diisopentadecanoylglycerol (13-methyl-tetradecanoyl, iso-C15) + L-serine → CMP + H+ + Phosphatidylserine (13-methyl-tetradecanoyl, iso-C15) in the cytosol. isopentadecanoyl-CDPdiacylglycerol-serine O-phosphatidyltransferase (EC 2.7.8.8), encoded by C805_RS23700. MetaNetX MNXR28686.
- H+ + Phosphatidylserine (13-methyl-tetradecanoyl, iso-C15) → CO2 + Phosphatidylethanolamine (13-methyl-tetradecanoyl, iso-C15) in the cytosol. isopentadecanoyl-phosphatidylserine decarboxylase (EC 4.1.1.65), encoded by C805_RS11600. MetaNetX MNXR28692.
- Glycerol 3-phosphate + H+ + fa6coa,Iso-C16:0 CoA Isohexadecanoyl-CoA → 1-isohexadecanoyl-sn-glycerol 3-phosphate (14-methyl-pentadecanoyl, iso-C16) + CoA in the cytosol. isohexadecanoyl-glycerol-3-phosphate O-acyltransferase (EC 2.3.1.15), encoded by C805_RS17515 and C805_RS17135. MetaNetX MNXR28667.
- 1-isohexadecanoyl-sn-glycerol 3-phosphate (14-methyl-pentadecanoyl, iso-C16) + fa6coa,Iso-C16:0 CoA Isohexadecanoyl-CoA → CoA + H+ + 1,2-diisohexadecanoyl-sn-glycerol 3-phosphate (14-methyl-pentadecanoyl, iso-C16) in the cytosol. isohexadecanoyl-1-acylglycerol-3-phosphate O-acyltransferase (EC 2.3.1.51), encoded by C805_RS08910. MetaNetX MNXR28676.
- CTP + H+ + 1,2-diisohexadecanoyl-sn-glycerol 3-phosphate (14-methyl-pentadecanoyl, iso-C16) → CDP-1,2-diisohexadecanoylglycerol (14-methyl-pentadecanoyl, iso-C16) + Diphosphate in the cytosol. isohexadecanoyl-phosphatidate cytidylyltransferase (EC 2.7.7.41), encoded by C805_RS16005. MetaNetX MNXR80506.
- CDP-1,2-diisohexadecanoylglycerol (14-methyl-pentadecanoyl, iso-C16) + Glycerol 3-phosphate → CMP + H+ + Phosphatidylglycerophosphate (14-methylpentadecanoyl, iso-C16) in the cytosol. isohexadecanoyl-CDPdiacylglycerolsn-glycerol-3-phosphate 3-phosphatidyltransferase (EC 2.7.8.5), encoded by C805_RS15930. MetaNetX MNXR28721.
- CDP-1,2-diisohexadecanoylglycerol (14-methyl-pentadecanoyl, iso-C16) + L-serine → CMP + H+ + Phosphatidylserine (14-methyl-pentadecanoyl, iso-C16) in the cytosol. isohexadecanoyl-CDPdiacylglycerol-serine O-phosphatidyltransferase (EC 2.7.8.8), encoded by C805_RS23700. MetaNetX MNXR28688.
- H+ + Phosphatidylserine (14-methyl-pentadecanoyl, iso-C16) → CO2 + Phosphatidylethanolamine (14-methyl-pentadecanoyl, iso-C16) in the cytosol. isohexadecanoyl-phosphatidylserine decarboxylase (EC 4.1.1.65), encoded by C805_RS11600. MetaNetX MNXR28694.
- Glycerol 3-phosphate + fa11coa, Iso-C17:0 CoA Isoheptadecanoyl-CoA → 1-isoheptadecanoyl-sn-glycerol 3-phosphate (15-methyl-hexadecanoyl, iso-C17) + CoA in the cytosol. isoheptadecanoyl-glycerol-3-phosphate O-acyltransferase (EC 2.3.1.15), encoded by C805_RS17135 and C805_RS17515. MetaNetX MNXR28662.
- 1-isoheptadecanoyl-sn-glycerol 3-phosphate (15-methyl-hexadecanoyl, iso-C17) + fa11coa, Iso-C17:0 CoA Isoheptadecanoyl-CoA → CoA + 1,2-diisoheptadecanoyl-sn-glycerol 3-phosphate (15-methyl-hexadecanoyl, iso-C17) in the cytosol. isoheptadecanoyl-1-acylglycerol-3-phosphate O-acyltransferase (EC 2.3.1.51), encoded by C805_RS08910. MetaNetX MNXR28672.
- CTP + H+ + 1,2-diisoheptadecanoyl-sn-glycerol 3-phosphate (15-methyl-hexadecanoyl, iso-C17) → CDP-1,2-diisoheptadecanoylglycerol (15-methyl-hexadecanoyl, iso-C17) + Diphosphate in the cytosol. isoheptadecanoyl-phosphatidate cytidylyltransferase (EC 2.7.7.41), encoded by C805_RS16005. MetaNetX MNXR80501.
- CDP-1,2-diisoheptadecanoylglycerol (15-methyl-hexadecanoyl, iso-C17) + Glycerol 3-phosphate → CMP + H+ + Phosphatidylglycerophosphate (15-methyl-hexadecanoyl, iso-C17) in the cytosol. isoheptadecanoyl-CDPdiacylglycerolsn-glycerol-3-phosphate 3-phosphatidyltransferase (EC 2.7.8.5), encoded by C805_RS15930. MetaNetX MNXR28716.
- H2O + Phosphatidylglycerophosphate (15-methyl-hexadecanoyl, iso-C17) → Phosphatidylglycerol (15-methyl-hexadecanoyl, iso-C17) + phosphate in the cytosol. isoheptadecanoyl-Phosphatidylglycerophosphate phosphohydrolase (EC 3.1.3.27), no gene assigned. MetaNetX MNXR28722.
- CDP-1,2-diisoheptadecanoylglycerol (15-methyl-hexadecanoyl, iso-C17) + L-serine → CMP + H+ + Phosphatidylserine (15-methyl-hexadecanoyl, iso-C17) in the cytosol. isoheptadecanoyl-CDPdiacylglycerol-serine O-phosphatidyltransferase (EC 2.7.8.8), encoded by C805_RS23700. MetaNetX MNXR28683.
- H+ + Phosphatidylserine (15-methyl-hexadecanoyl, iso-C17) → CO2 + Phosphatidylethanolamine (15-methyl-hexadecanoyl, iso-C17) in the cytosol. isoheptadecanoyl-phosphatidylserine decarboxylase (EC 4.1.1.65), encoded by C805_RS11600. MetaNetX MNXR28689.
- CTP + Glycerol 3-phosphate + H+ → CDPglycerol + Diphosphate in the cytosol. glycerol-3-phosphate cytidylyltransferase (EC 2.7.7.39), no gene assigned. MetaNetX MNXR99874.
- Glycerol 3-phosphate + NAD+ ⇌ Dihydroxyacetone phosphate + H+ + NADH in the cytosol. Glycerol-3-Phosphate Dehydrogenase (NAD) (EC 1.1.1.94), encoded by C805_RS21705. MetaNetX MNXR2438.
- Glycerol 3-phosphate + NADP+ → Dihydroxyacetone phosphate + H+ + NADPH in the cytosol. glycerol-3-phosphate dehydrogenase (NADP) (EC 1.1.1.94), encoded by C805_RS21705. Rhea 11099; KEGG R00844; MetaNetX MNXR99877.
- CDP-1,2-dioctadecanoylglycerol + L-serine → CMP + H+ + phosphatidylserine (dioctadecanoyl, n-C18:0) in the cytosol. Phosphatidylserine syntase (n-C18:0) (EC 2.7.8.8), encoded by C805_RS23700. MetaNetX MNXR69817.
- H+ + phosphatidylserine (dioctadecanoyl, n-C18:0) → CO2 + phosphatidylethanolamine (dioctadecanoyl, n-C18:0) in the cytosol. Phosphatidylserine decarboxylase (n-C18:0) (EC 4.1.1.65), encoded by C805_RS11600. MetaNetX MNXR69806.
- 1-Acyl-sn-glycero-3-phosphoethanolamine (n-C12:0) + H2O → laurate + sn-Glycero-3-phosphoethanolamine + H+ in the cytosol. Lysophospholipase L1 (2-acylglycerophosphoethanolamine, n-C12:0) (EC 3.1.1.5), encoded by C805_RS19985 or C805_RS14220. MetaNetX MNXR94194.
- 1-Acyl-sn-glycero-3-phosphoethanolamine (n-C14:0) + H2O → sn-Glycero-3-phosphoethanolamine + H+ + tetradecanoate (n-C14:0) in the cytosol. Lysophospholipase L1 (2-acylglycerophosphoethanolamine, n-C14:0) (EC 3.1.1.5), encoded by C805_RS19985 or C805_RS14220. MetaNetX MNXR3277.
- 1-Acyl-sn-glycero-3-phosphoethanolamine (n-C14:1) + H2O → sn-Glycero-3-phosphoethanolamine + H+ + tetradecenoate (n-C14:1) in the cytosol. Lysophospholipase L1 (2-acylglycerophosphoethanolamine, n-C14:1) (EC 3.1.1.5), encoded by C805_RS19985 or C805_RS14220. MetaNetX MNXR94195.
- 1-Acyl-sn-glycero-3-phosphoethanolamine (n-C16:0) + H2O → sn-Glycero-3-phosphoethanolamine + H+ + Hexadecanoate (n-C16:0) in the cytosol. Lysophospholipase L1 (2-acylglycerophosphoethanolamine, n-C16:0) (EC 3.1.1.5), encoded by C805_RS19985 or C805_RS14220. MetaNetX MNXR3279.
- 1-Acyl-sn-glycero-3-phosphoethanolamine (n-C16:1) + H2O → sn-Glycero-3-phosphoethanolamine + H+ + Hexadecenoate (n-C16:1) in the cytosol. Lysophospholipase L1 (2-acylglycerophosphoethanolamine, n-C16:1) (EC 3.1.1.5), encoded by C805_RS19985 or C805_RS14220. MetaNetX MNXR94196.
- 1-Acyl-sn-glycero-3-phosphoethanolamine (n-C18:0) + H2O → sn-Glycero-3-phosphoethanolamine + H+ + octadecanoate (n-C18:0) in the cytosol. Lysophospholipase L1 (2-acylglycerophosphoethanolamine, n-C18:0) (EC 3.1.1.5), encoded by C805_RS19985 or C805_RS14220. MetaNetX MNXR80382.
- 1-Acyl-sn-glycero-3-phosphoethanolamine (n-C18:1) + H2O → sn-Glycero-3-phosphoethanolamine + H+ + octadecenoate (n-C18:1) in the cytosol. Lysophospholipase L1 (2-acylglycerophosphoethanolamine, n-C18:1) (EC 3.1.1.5), encoded by C805_RS19985 or C805_RS14220. MetaNetX MNXR80383.
- 1-Acyl-sn-glycero-3-phosphoglycerol (n-C12:0) + H2O → laurate + Glycerophosphoglycerol + H+ in the cytosol. Lysophospholipase L1 (2-acylglycerophosphoglycerol, n-C12:0) (EC 3.1.1.5), encoded by C805_RS19985 or C805_RS14220. MetaNetX MNXR94197.
- 1-Acyl-sn-glycero-3-phosphoglycerol (n-C14:0) + H2O → Glycerophosphoglycerol + H+ + tetradecanoate (n-C14:0) in the cytosol. Lysophospholipase L1 (2-acylglycerophosphoglycerol, n-C14:0) (EC 3.1.1.5), encoded by C805_RS19985 or C805_RS14220. MetaNetX MNXR94198.
- 1-Acyl-sn-glycero-3-phosphoglycerol (n-C14:1) + H2O → Glycerophosphoglycerol + H+ + tetradecenoate (n-C14:1) in the cytosol. Lysophospholipase L1 (2-acylglycerophosphoglycerol, n-C14:1) (EC 3.1.1.5), encoded by C805_RS19985 or C805_RS14220. MetaNetX MNXR94199.
- 1-Acyl-sn-glycero-3-phosphoglycerol (n-C16:0) + H2O → Glycerophosphoglycerol + H+ + Hexadecanoate (n-C16:0) in the cytosol. Lysophospholipase L1 (2-acylglycerophosphoglycerol, n-C16:0) (EC 3.1.1.5), encoded by C805_RS19985 or C805_RS14220. MetaNetX MNXR94200.
- 1-Acyl-sn-glycero-3-phosphoglycerol (n-C16:1) + H2O → Glycerophosphoglycerol + H+ + Hexadecenoate (n-C16:1) in the cytosol. Lysophospholipase L1 (2-acylglycerophosphoglycerol, n-C16:1) (EC 3.1.1.5), encoded by C805_RS19985 or C805_RS14220. MetaNetX MNXR94201.
- 1-Acyl-sn-glycero-3-phosphoglycerol (n-C18:0) + H2O → Glycerophosphoglycerol + H+ + octadecanoate (n-C18:0) in the cytosol. Lysophospholipase L1 (2-acylglycerophosphoglycerol, n-C18:0) (EC 3.1.1.5), encoded by C805_RS19985 or C805_RS14220. MetaNetX MNXR94202.
- 1-Acyl-sn-glycero-3-phosphoglycerol (n-C18:1) + H2O → Glycerophosphoglycerol + H+ + octadecenoate (n-C18:1) in the cytosol. Lysophospholipase L1 (2-acylglycerophosphoglycerol, n-C18:1) (EC 3.1.1.5), encoded by C805_RS19985 or C805_RS14220. MetaNetX MNXR69346.
- 2-dodecanoyl-sn-glycerol 3-phosphate + H2O → laurate + Glycerol 3-phosphate + 2 H+ in the cytosol. Lysophospholipase L2 (2-acylglycerophosphotidate, n-C12:0) (EC 3.1.1.5), encoded by C805_RS19985 or C805_RS14220. MetaNetX MNXR69347.
- 2-tetradecanoyl-sn-glycerol 3-phosphate + H2O → Glycerol 3-phosphate + 2 H+ + tetradecanoate (n-C14:0) in the cytosol. Lysophospholipase L2 (2-acylglycerophosphotidate, n-C14:0) (EC 3.1.1.5), encoded by C805_RS19985 or C805_RS14220. MetaNetX MNXR69348.
- 2-tetradec-7-enoyl-sn-glycerol 3-phosphate + H2O → Glycerol 3-phosphate + 2 H+ + tetradecenoate (n-C14:1) in the cytosol. Lysophospholipase L2 (2-acylglycerophosphotidate, n-C14:1) (EC 3.1.1.5), encoded by C805_RS19985 or C805_RS14220. MetaNetX MNXR69349.
- 2-hexadecanoyl-sn-glycerol 3-phosphate + H2O → Glycerol 3-phosphate + 2 H+ + Hexadecanoate (n-C16:0) in the cytosol. Lysophospholipase L2 (2-acylglycerophosphotidate, n-C16:0) (EC 3.1.1.5), encoded by C805_RS19985 or C805_RS14220. MetaNetX MNXR83224.
- 2-hexadec-9-enoyl-sn-glycerol 3-phosphate + H2O → Glycerol 3-phosphate + 2 H+ + Hexadecenoate (n-C16:1) in the cytosol. Lysophospholipase L2 (2-acylglycerophosphotidate, n-C16:1) (EC 3.1.1.5), encoded by C805_RS19985 or C805_RS14220. MetaNetX MNXR80385.
- 2-octadecanoyl-sn-glycerol 3-phosphate + H2O → Glycerol 3-phosphate + 2 H+ + octadecanoate (n-C18:0) in the cytosol. Lysophospholipase L2 (2-acylglycerophosphotidate, n-C18:0) (EC 3.1.1.5), encoded by C805_RS19985 or C805_RS14220. MetaNetX MNXR83225.
- 2-octadec-11-enoyl-sn-glycerol 3-phosphate + H2O → Glycerol 3-phosphate + 2 H+ + octadecenoate (n-C18:1) in the cytosol. Lysophospholipase L2 (2-acylglycerophosphotidate, n-C18:1) (EC 3.1.1.5), encoded by C805_RS19985 or C805_RS14220. MetaNetX MNXR69352.
- 2-Acyl-sn-glycero-3-phosphoethanolamine (n-C12:0) + H2O → laurate + sn-Glycero-3-phosphoethanolamine + H+ in the cytosol. Lysophospholipase L2 (2-acylglycerophosphoethanolamine, n-C12:0) (EC 3.1.1.5), encoded by C805_RS19985 or C805_RS14220. MetaNetX MNXR94217.
- 2-Acyl-sn-glycero-3-phosphoethanolamine (n-C14:0) + H2O → sn-Glycero-3-phosphoethanolamine + H+ + tetradecanoate (n-C14:0) in the cytosol. Lysophospholipase L2 (2-acylglycerophosphoethanolamine, n-C14:0) (EC 3.1.1.5), encoded by C805_RS19985 or C805_RS14220. MetaNetX MNXR3312.
- 2-Acyl-sn-glycero-3-phosphoethanolamine (n-C14:1) + H2O → sn-Glycero-3-phosphoethanolamine + H+ + tetradecenoate (n-C14:1) in the cytosol. Lysophospholipase L2 (2-acylglycerophosphoethanolamine, n-C14:1) (EC 3.1.1.5), encoded by C805_RS19985 or C805_RS14220. MetaNetX MNXR94218.
- 2-Acyl-sn-glycero-3-phosphoethanolamine (n-C16:0) + H2O → sn-Glycero-3-phosphoethanolamine + H+ + Hexadecanoate (n-C16:0) in the cytosol. Lysophospholipase L2 (2-acylglycerophosphoethanolamine, n-C16:0) (EC 3.1.1.5), encoded by C805_RS19985 or C805_RS14220. MetaNetX MNXR69370.
- 2-Acyl-sn-glycero-3-phosphoethanolamine (n-C16:1) + H2O → sn-Glycero-3-phosphoethanolamine + H+ + Hexadecenoate (n-C16:1) in the cytosol. Lysophospholipase L2 (2-acylglycerophosphoethanolamine, n-C16:1) (EC 3.1.1.5), encoded by C805_RS19985 or C805_RS14220. MetaNetX MNXR94219.
- 2-Acyl-sn-glycero-3-phosphoethanolamine (n-C18:0) + H2O → sn-Glycero-3-phosphoethanolamine + H+ + octadecanoate (n-C18:0) in the cytosol. Lysophospholipase L2 (2-acylglycerophosphoethanolamine, n-C18:0) (EC 3.1.1.5), encoded by C805_RS19985 or C805_RS14220. MetaNetX MNXR69371.
- 2-Acyl-sn-glycero-3-phosphoethanolamine (n-C18:1) + H2O → sn-Glycero-3-phosphoethanolamine + H+ + octadecenoate (n-C18:1) in the cytosol. Lysophospholipase L2 (2-acylglycerophosphoethanolamine, n-C18:1) (EC 3.1.1.5), encoded by C805_RS19985 or C805_RS14220. MetaNetX MNXR94220.
- 2-Acyl-sn-glycero-3-phosphoglycerol (n-C12:0) + H2O → laurate + Glycerophosphoglycerol + H+ in the cytosol. Lysophospholipase L2 (2-acylglycerophosphoglycerol, n-C12:0) (EC 3.1.1.5), encoded by C805_RS19985 or C805_RS14220. MetaNetX MNXR94221.
- 2-Acyl-sn-glycero-3-phosphoglycerol (n-C14:0) + H2O → Glycerophosphoglycerol + H+ + tetradecanoate (n-C14:0) in the cytosol. Lysophospholipase L2 (2-acylglycerophosphoglycerol, n-C14:0) (EC 3.1.1.5), encoded by C805_RS19985 or C805_RS14220. MetaNetX MNXR94222.
- 2-Acyl-sn-glycero-3-phosphoglycerol (n-C14:1) + H2O → Glycerophosphoglycerol + H+ + tetradecenoate (n-C14:1) in the cytosol. Lysophospholipase L2 (2-acylglycerophosphoglycerol, n-C14:1) (EC 3.1.1.5), encoded by C805_RS19985 or C805_RS14220. MetaNetX MNXR94223.
- 2-Acyl-sn-glycero-3-phosphoglycerol (n-C16:0) + H2O → Glycerophosphoglycerol + H+ + Hexadecanoate (n-C16:0) in the cytosol. Lysophospholipase L2 (2-acylglycerophosphoglycerol, n-C16:0) (EC 3.1.1.5), encoded by C805_RS19985 or C805_RS14220. MetaNetX MNXR94224.
- 2-Acyl-sn-glycero-3-phosphoglycerol (n-C16:1) + H2O → Glycerophosphoglycerol + H+ + Hexadecenoate (n-C16:1) in the cytosol. Lysophospholipase L2 (2-acylglycerophosphoglycerol, n-C16:1) (EC 3.1.1.5), encoded by C805_RS19985 or C805_RS14220. MetaNetX MNXR94225.
- 2-Acyl-sn-glycero-3-phosphoglycerol (n-C18:0) + H2O → Glycerophosphoglycerol + H+ + octadecanoate (n-C18:0) in the cytosol. Lysophospholipase L2 (2-acylglycerophosphoglycerol, n-C18:0) (EC 3.1.1.5), encoded by C805_RS19985 or C805_RS14220. MetaNetX MNXR94226.
- 2-Acyl-sn-glycero-3-phosphoglycerol (n-C18:1) + H2O → Glycerophosphoglycerol + H+ + octadecenoate (n-C18:1) in the cytosol. Lysophospholipase L2 (2-acylglycerophosphoglycerol, n-C18:1) (EC 3.1.1.5), encoded by C805_RS19985 or C805_RS14220. MetaNetX MNXR94227.

Subsystem: Glycerophospholipid metabolism